trehalose degradation V in Prevotella sp.
Subsystem of Prevotella_sp._TF2-5_[PrespTF25_FD]-draft (thh32/MiMiC2), a genome-scale metabolic model of Prevotella sp.. It holds 5 reactions and 1 gene.

- Glucose-1-phosphate <=> D-glucose-6-phosphate in the cytosol. alpha-D-Glucose 1-phosphate 1,6-phosphomutase (EC 5.4.2.2, 2.7.5.1), encoded by scaffold00006_104575_103238.
- Ribose 1-phosphate <=> ribose-5-phosphate in the cytosol. D-Ribose 1,5-phosphomutase (EC 5.4.2.2, 2.7.5.1), encoded by scaffold00006_104575_103238.
- alpha-D-Hexose 1-phosphate <=> alpha-D-Hexose 6-phosphate in the cytosol. alpha-D-Hexose 1-phosphate 1,6-phosphomutase (EC 5.4.2.2, 2.7.5.1), encoded by scaffold00006_104575_103238.
- Glucose-1-phosphate <=> beta-D-Glucose 6-phosphate in the cytosol. alpha-D-glucose 1,6-phosphomutase (EC 5.4.2.2, 2.7.5.1), encoded by scaffold00006_104575_103238.
- Ribose 1-phosphate <=> alpha-D-Ribose 5-phosphate in the cytosol. D-Ribose 1,5-phosphomutase (EC 5.4.2.2, 2.7.5.1), encoded by scaffold00006_104575_103238.